One subsystem of Lactobacillus reuteri DSM 20016 (Tjmoutinho/Lactobacillus), a genome-scale metabolic model of Limosilactobacillus reuteri subsp. reuteri JCM 1112 = DSM 20016: 11 reactions and 14 genes.
The model file names no subsystems; reactions are grouped by the subsystem or pathway that their identifiers have in BiGG, VMH, KEGG or MetaCyc, so a group may be only a fragment of its pathway.

1. Methylthioadenosine methylthioribohydrolase, EC 3.2.2.16, 3.2.2.9
   H2O + 5-Methylthioadenosine <-> Adenine + 5-Methylthio-D-ribose  (cytosol)
   Genes: 557436_._17_._peg_._674 and 557436_._17_._peg_._674

2. S-Adenosyl-L-homocysteine homocysteinylribohydrolase, EC 3.2.2.9
   H2O + S-Adenosyl-homocysteine <-> Adenine + S-Ribosylhomocysteine  (cytosol)
   Genes: 557436_._17_._peg_._674 and 557436_._17_._peg_._674

3. 3-Mercaptolactate:NAD+ oxidoreductase, EC 1.1.1.27
   NAD + 3-Mercaptolactate <-> NADH + H+ + Mercaptopyruvate  (cytosol)
   Genes: 557436_._17_._peg_._1534 or 557436_._17_._peg_._1705 or 557436_._17_._peg_._535 or 557436_._17_._peg_._591 or 557436_._17_._peg_._788 or 557436_._17_._peg_._998

4. 2-keto-4-methylthiobutyrate transamination, EC 2.6.1.5, 2.6.1.57
   L-Glutamate + 4-methylthio 2-oxobutyrate <-> 2-Oxoglutarate + L-Methionine  (cytosol)
   Genes: 557436_._17_._peg_._1464

5. ATP:L-methionine S-adenosyltransferase, EC 2.5.1.6
   H2O + ATP + L-Methionine -> Phosphate + PPi + S-Adenosyl-L-methionine + H+  (cytosol)
   Genes: 557436_._17_._peg_._567

6. S-Adenosyl-L-methionine:L-homocysteine S-methyltransferase, EC 2.1.1.10
   S-Adenosyl-L-methionine + Homocysteine -> S-Adenosyl-homocysteine + L-Methionine + H+  (cytosol)
   Genes: 557436_._17_._peg_._1776

7. S-Adenosyl-L-homocysteine hydrolase, EC 3.3.1.1
   H2O + S-Adenosyl-homocysteine <-> Homocysteine + Adenosine  (cytosol)
   Genes: 557436_._17_._peg_._1752

8. 5-Methyltetrahydrofolate:L-homocysteine S-methyltransferase, EC 2.1.1.13
   L-Methionine + Tetrahydrofolate -> Homocysteine + 5-Methyltetrahydrofolate  (cytosol)

9. Succinyl-CoA:L-homoserine O-succinyltransferase, EC 2.3.1.46
   Succinyl-CoA + L-Homoserine -> CoA + O-Succinyl-L-homoserine  (cytosol)
   Genes: 557436_._17_._peg_._1098

10. O3-acetyl-L-serine:hydrogen-sulfide 2-amino-2-carboxyethyltransferase, EC 2.5.1.47, 2.5.1.65
   H2S + O-Acetyl-L-serine -> Acetate + L-Cysteine  (cytosol)
   Genes: 557436_._17_._peg_._1099

11. L-Cysteine hydrogen-sulfide-lyase (deaminating; pyruvate-forming), EC 4.1.99.1, 4.4.1.1, 4.4.1.28
   H2O + L-Cysteine -> NH3 + Pyruvate + H+ + H2S  (cytosol)
   Genes: 557436_._17_._peg_._1920

Genes: 557436_._17_._peg_._674, 557436_._17_._peg_._1776, 557436_._17_._peg_._1099, 557436_._17_._peg_._1920, 557436_._17_._peg_._567, 557436_._17_._peg_._1534, 557436_._17_._peg_._1705, 557436_._17_._peg_._535, 557436_._17_._peg_._591, 557436_._17_._peg_._788, 557436_._17_._peg_._998, 557436_._17_._peg_._1464, 557436_._17_._peg_._1752, 557436_._17_._peg_._1098

Subsystem: Cysteine and methionine metabolism